Pentose phosphate pathway - Marinobacter sp. BSs20148
KEGG pathway mbs00030
Organism: Marinobacter sp. BSs20148 (Prokaryotes > Bacteria > other Gammaproteobacteria > Marinobacter)
Projected from a reference pathway through KEGG orthologs, so not all of it need apply to this organism.
Class: Metabolism > Carbohydrate metabolism

[Pentose phosphate pathway, non-oxidative phase, fructose-6P => ribose-5P (module M00007, complete in this genome)]
1) D-Fructose 6-phosphate + D-Glyceraldehyde 3-phosphate <=> D-Erythrose 4-phosphate + D-Xylulose 5-phosphate (R01067, EC 2.2.1.1). Catalysed by transketolase: tkt1 (MRBBS_3096).
2) D-Erythrose 4-phosphate + D-Fructose 6-phosphate <=> Sedoheptulose 7-phosphate + D-Glyceraldehyde 3-phosphate. Sedoheptulose 7-phosphate + D-Glyceraldehyde 3-phosphate <=> D-Erythrose 4-phosphate + D-Fructose 6-phosphate (R08575, EC 2.2.1.2). Catalysed by transaldolase: tal (MRBBS_1072).
3) Sedoheptulose 7-phosphate + D-Glyceraldehyde 3-phosphate <=> D-Ribose 5-phosphate + D-Xylulose 5-phosphate (R01641, EC 2.2.1.1). Catalysed by transketolase: tkt1.
4) D-Xylulose 5-phosphate <=> D-Ribulose 5-phosphate. D-Ribulose 5-phosphate <=> D-Xylulose 5-phosphate (R01529, EC 5.1.3.1). Catalysed by ribulose-phosphate 3-epimerase: rpe (MRBBS_3535).
5) D-Ribulose 5-phosphate <=> D-Ribose 5-phosphate. D-Ribose 5-phosphate <=> D-Ribulose 5-phosphate (R01056, EC 5.3.1.6). Catalysed by ribose 5-phosphate isomerase A: rpiA (MRBBS_3481).

[Entner-Doudoroff pathway, glucose-6P => glyceraldehyde-3P + pyruvate (module M00008, complete in this genome)]
1) beta-D-Glucose 6-phosphate => D-Glucono-1,5-lactone 6-phosphate. beta-D-Glucose 6-phosphate + NADP+ <=> D-Glucono-1,5-lactone 6-phosphate + NADPH + H+ (R02736, EC 1.1.1.363, 1.1.1.49). Catalysed by glucose-6-phosphate 1-dehydrogenase: zwf (MRBBS_2426).
2) D-Glucono-1,5-lactone 6-phosphate => 6-Phospho-D-gluconate. D-Glucono-1,5-lactone 6-phosphate + H2O <=> 6-Phospho-D-gluconate (R02035, EC 3.1.1.31). Catalysed by 6-phosphogluconolactonase: pgl (MRBBS_2425).
3) 6-Phospho-D-gluconate => 2-Dehydro-3-deoxy-6-phospho-D-gluconate. 6-Phospho-D-gluconate <=> 2-Dehydro-3-deoxy-6-phospho-D-gluconate + H2O (R02036, EC 4.2.1.12). Catalysed by phosphogluconate dehydratase: edd (MRBBS_2421).
4) 2-Dehydro-3-deoxy-6-phospho-D-gluconate <=> D-Glyceraldehyde 3-phosphate + Pyruvate (R05605, EC 4.1.2.14). Catalysed by 2-dehydro-3-deoxyphosphogluconate aldolase / (4S)-4-hydroxy-2-oxoglutarate aldolase: eda (MRBBS_2424).

[Pentose phosphate pathway (Pentose phosphate cycle) (module M00004, partly present)]
1) beta-D-Glucose 6-phosphate => D-Glucono-1,5-lactone 6-phosphate. Reaction R02736 (zwf), as in step 1 of module M00008. Alternatively: beta-D-Glucose 6-phosphate + NAD+ <=> D-Glucono-1,5-lactone 6-phosphate + NADH + H+ (R10907, EC 1.1.1.363). Catalysed by glucose-6-phosphate 1-dehydrogenase: zwf.
2) D-Glucono-1,5-lactone 6-phosphate => 6-Phospho-D-gluconate. Reaction R02035 (pgl), as in step 2 of module M00008.
3) 6-Phospho-D-gluconate => D-Ribulose 5-phosphate. Reaction R01528 or R10221. No gene is listed for this step.
4) D-Ribulose 5-phosphate <=> D-Xylulose 5-phosphate. Reaction R01529 (rpe), as in step 4 of module M00007.
5) From the product of step 3: D-Ribulose 5-phosphate <=> D-Ribose 5-phosphate. Reaction R01056 (rpiA), as in step 5 of module M00007.
6) D-Ribose 5-phosphate + D-Xylulose 5-phosphate <=> Sedoheptulose 7-phosphate + D-Glyceraldehyde 3-phosphate. Reaction R01641 (tkt1), as in step 3 of module M00007.
7) Sedoheptulose 7-phosphate + D-Glyceraldehyde 3-phosphate <=> D-Erythrose 4-phosphate + D-Fructose 6-phosphate. Reaction R08575 (tal), as in step 2 of module M00007.
8) D-Erythrose 4-phosphate + D-Xylulose 5-phosphate <=> D-Fructose 6-phosphate + D-Glyceraldehyde 3-phosphate. Reaction R01067 (tkt1), as in step 1 of module M00007.
9) D-Fructose 6-phosphate <=> alpha-D-Glucose 6-phosphate. alpha-D-Glucose 6-phosphate <=> D-Fructose 6-phosphate (R13199, EC 5.3.1.9). Catalysed by glucose-6-phosphate isomerase: pgi (MRBBS_0568).
10) alpha-D-Glucose 6-phosphate <=> beta-D-Glucose 6-phosphate (R02739, EC 5.3.1.9). Catalysed by glucose-6-phosphate isomerase: pgi.

[Formaldehyde assimilation, ribulose monophosphate pathway (module M00345, partly present)]
1) D-Ribulose 5-phosphate + Formaldehyde <=> D-arabino-Hex-3-ulose 6-phosphate. Reaction R05338. No gene is listed for this step.
2) D-arabino-Hex-3-ulose 6-phosphate <=> D-Fructose 6-phosphate. Reaction R05339. No gene is listed for this step.
3) D-Fructose 6-phosphate => D-Fructose 1,6-bisphosphate. ATP + D-Fructose 6-phosphate <=> ADP + D-Fructose 1,6-bisphosphate (R00756, EC 2.7.1.11). Catalysed by ATP-dependent phosphofructokinase / diphosphate-dependent phosphofructokinase: pfp (MRBBS_0815).
4) D-Fructose 1,6-bisphosphate <=> D-Glyceraldehyde 3-phosphate. D-Fructose 1,6-bisphosphate <=> Glycerone phosphate + D-Glyceraldehyde 3-phosphate (R01068, EC 4.1.2.13). Catalysed by fructose-bisphosphate aldolase, class I: MRBBS_0911; fructose-bisphosphate aldolase, class II: fba (MRBBS_3093).

[Further reactions]
D-Ribose 5-phosphate <=> 5-Phospho-alpha-D-ribose 1-diphosphate. ATP + D-Ribose 5-phosphate <=> AMP + 5-Phospho-alpha-D-ribose 1-diphosphate (R01049, EC 2.7.6.1). Catalysed by ribose-phosphate pyrophosphokinase: prs (MRBBS_0855).
D-Fructose 6-phosphate <=> D-Fructose 1,6-bisphosphate. Diphosphate + D-Fructose 6-phosphate <=> Orthophosphate + D-Fructose 1,6-bisphosphate (R00764, EC 2.7.1.90). Catalysed by ATP-dependent phosphofructokinase / diphosphate-dependent phosphofructokinase: pfp.
alpha-D-Glucose 6-phosphate <=> beta-D-Fructose 6-phosphate (R02740, EC 5.3.1.9). Catalysed by glucose-6-phosphate isomerase: pgi.
alpha-D-Ribose 1-phosphate <=> D-Ribose 5-phosphate (R01057, EC 5.4.2.2). Catalysed by phosphomannomutase / phosphoglucomutase: algC (MRBBS_3555).
D-Ribose 1,5-bisphosphate => 5-Phospho-alpha-D-ribose 1-diphosphate. D-Ribose 1,5-bisphosphate + ATP <=> 5-Phospho-alpha-D-ribose 1-diphosphate + ADP (R06836, EC 2.7.4.23). Catalysed by ribose 1,5-bisphosphokinase: phnN (MRBBS_1577).

[Modules complete in this genome]
PRPP biosynthesis, ribose-5P => PRPP (M00005)
Pentose phosphate pathway, non-oxidative phase, fructose-6P => ribose-5P (M00007)
Entner-Doudoroff pathway, glucose-6P => glyceraldehyde-3P + pyruvate (M00008)
